tunicamycin biosynthesis in Roseicyclus elongatus
Subsystem of Roseibacterium-elongatum (paromita98/RECONSTRUCTION-OF-GENOME-SCALE-METABOLIC-MODEL), a genome-scale metabolic model of Roseicyclus elongatus. It holds 30 reactions and 2 genes.

- H2O + NAD => 2 H+ + AMP + Nicotinamide ribonucleotide in the cytosol. NAD+ phosphohydrolase (EC 3.6.1.22), encoded by NZ_CP004372_1_3491070_3489625.
- H2O + Nicotinamide ribonucleotide => Phosphate + N-Ribosylnicotinamide in the cytosol. Nicotinamide ribonucleotide phosphohydrolase (EC 3.1.3.5), encoded by NZ_CP004372_1_3491049_3489517.
- H2O + FAD => 2 H+ + AMP + FMN in the cytosol. FAD nucleotidohydrolase (EC 3.6.1.9, 3.6.1.19), no gene assigned.
- H2O + AMP => Phosphate + Adenosine in the cytosol. Adenosine 5'-monophosphate phosphohydrolase (EC 3.1.3.5), encoded by NZ_CP004372_1_3491049_3489517.
- H2O + UDP-glucose => 2 H+ + UMP + Glucose-1-phosphate in the cytosol. UDP-glucose glucophosphohydrolase (EC 3.6.1.9, 3.6.1.19), no gene assigned.
- H2O + UMP => Phosphate + Uridine in the cytosol. Uridine 5'-monophosphate phosphohydrolase (EC 3.1.3.5), encoded by NZ_CP004372_1_3491049_3489517.
- H2O + GTP => PPi + 2 H+ + GMP in the cytosol. GTP diphosphohydrolase (diphosphate-forming) (EC 3.6.1.9, 3.6.1.19), no gene assigned.
- H2O + GMP => Phosphate + Guanosine in the cytosol. Guanosine 5'-monophosphate phosphohydrolase (EC 3.1.3.5), encoded by NZ_CP004372_1_3491049_3489517.
- H2O + 3-phosphoadenylylsulfate => 2 H+ + Adenosine 3-5-bisphosphate + Sulfate in the cytosol. 3'-phosphoadenylyl-sulfate sulfohydrolase (EC 3.6.1.9, 3.6.1.19), no gene assigned.
- H2O + CMP => Phosphate + Cytidine in the cytosol. Cytidine-5'-monophosphate phosphohydrolase (EC 3.1.3.5), encoded by NZ_CP004372_1_3491049_3489517.
- H2O + UTP => PPi + 2 H+ + UMP in the cytosol. Uridine triphosphate pyrophosphohydrolase (EC 3.6.1.9, 3.6.1.19), no gene assigned.
- H2O + ITP => PPi + 2 H+ + IMP in the cytosol. Inosine 5'-triphosphate pyrophosphohydrolase (EC 3.6.1.9, 3.6.1.19), no gene assigned.
- H2O + IMP => Phosphate + Inosine in the cytosol. Inosine 5'-monophosphate phosphohydrolase (EC 3.1.3.5), encoded by NZ_CP004372_1_3491049_3489517.
- H2O + dTMP => Phosphate + Thymidine in the cytosol. Thymidylate 5'-phosphohydrolase (EC 3.1.3.5), encoded by NZ_CP004372_1_3491049_3489517.
- H2O + dCMP => Phosphate + Deoxycytidine in the cytosol. 2'-Deoxycytidine 5'-monophosphate phosphohydrolase (EC 3.1.3.5), encoded by NZ_CP004372_1_3491049_3489517.
- H2O + dGTP => PPi + 2 H+ + dGMP in the cytosol. 2'-Deoxyguanosine 5'-triphosphate diphosphohydrolase (EC 3.6.1.9, 3.6.1.19), no gene assigned.
- H2O + dGMP => Phosphate + Deoxyguanosine in the cytosol. 2'-Deoxyguanosine 5'-monophosphate phosphohydrolase (EC 3.1.3.5), encoded by NZ_CP004372_1_3491049_3489517.
- H2O + dAMP => Phosphate + Deoxyadenosine in the cytosol. 2'-Deoxyadenosine 5'-monophosphate phosphohydrolase (EC 3.1.3.5), encoded by NZ_CP004372_1_3491049_3489517.
- H2O + dUTP => PPi + 2 H+ + dUMP in the cytosol. dUTP nucleotidohydrolase (EC 3.6.1.9, 3.6.1.19), no gene assigned.
- H2O + dUMP => Phosphate + Deoxyuridine in the cytosol. 2'-Deoxyuridine 5'-monophosphate phosphohydrolase (EC 3.1.3.5), encoded by NZ_CP004372_1_3491049_3489517.
- H2O + XTP => PPi + 2 H+ + XMP in the cytosol. XTP pyrophosphohydrolase (EC 3.6.1.9, 3.6.1.19), no gene assigned.
- H2O + XMP => Phosphate + Xanthosine in the cytosol. Xanthosine 5'-phosphate phosphohydrolase (EC 3.1.3.5), encoded by NZ_CP004372_1_3491049_3489517.
- H2O + Deamido-NAD => 2 H+ + AMP + Nicotinate ribonucleotide in the cytosol. Deamino-NAD+ nucleotidohydrolase (EC 3.6.1.22), encoded by NZ_CP004372_1_3491070_3489625.
- H2O + Nicotinate ribonucleotide => Phosphate + Nicotinate D-ribonucleoside in the cytosol. Nicotinate D-ribonucleotide phosphohydrolase (EC 3.1.3.5), encoded by NZ_CP004372_1_3491049_3489517.
- H2O + Dephospho-CoA => 2 H+ + AMP + Phosphopantetheine in the cytosol. Dephospho-CoA nucleotidohydrolase (EC 3.6.1.9, 3.6.1.19), no gene assigned.
- H2O + dITP => PPi + 2 H+ + dIMP in the cytosol. 2'-Deoxyinosine-5'-triphosphate pyrophosphohydrolase (EC 3.6.1.9, 3.6.1.19), no gene assigned.
- H2O + dIMP => Phosphate + Deoxyinosine in the cytosol. 5'-nucleotidase (dIMP) (EC 3.1.3.5), encoded by NZ_CP004372_1_3491049_3489517.
- H2O + 5'-Ribonucleotide => Phosphate + H+ + Ribonucleoside in the cytosol. 5'-ribonucleotide phosphohydrolase (EC 3.1.3.5), encoded by NZ_CP004372_1_3491049_3489517.
- H2O + Dinucleotide => 2 Mononucleotide in the cytosol. Dinucleotide nucleotidohydrolase (EC 3.6.1.9, 3.6.1.19), no gene assigned.
- H2O + 6-Thioinosine-5'-triphosphate => PPi + H+ + 6-Thioinosine 5'-monophosphate in the cytosol. inosine triphosphate pyrophosphatase (EC 3.6.1.9, 3.6.1.19), no gene assigned.